De Novo Triacylglycerol Biosynthesis TG(14:0/22:6(4Z,7Z,10Z,13Z,16Z,19Z)/22:2(13Z,16Z)) (SMP0016914, PW017789)

Organism: Homo sapiens
Category: Metabolite Pathway / Metabolic

Description:
A triglyceride (TG, triacylglycerol, TAG, or triacylglyceride) is an ester derived from glycerol and three fatty acids. Triglycerides are the main constituents of body fat in humans and other animals, as well as vegetable fat. They are also present in the blood to enable the bidirectional transference of adipose fat and blood glucose from the liver, and are a major component of human skin oils. (Wikipedia) De novo biosynthesis of triglycerides is also known as the phosphatidic acid pathway, and it is mainly associated with the liver and adipose tissue. All membrane-localized enzymes are coloured dark green in the image. First, dihydroxyacetone phosphate (or glycerone phosphate) from glycolysis is used by the cytosolic enzyme glycerol-3-phosphate dehydrogenase [NAD(+)] to synthesize sn-glycerol 3-phosphate. Second, the mitochondrial outer membrane enzyme glycerol-3-phosphate acyltransferase esterifies an acyl-group to the sn-1 position of sn-glycerol 3-phosphate to form 1-acyl-sn-glycerol 3-phosphate (lysophosphatidic acid or LPA). The next three steps are localized to the endoplasmic reticulum membrane. The enzyme 1-acyl-sn-glycerol-3-phosphate acyltransferase converts LPA into phosphatidic acid (1,2-diacyl-sn-glycerol 3-phosphate) by esterifying an acyl-group to the sn-2 position of the glycerol backbone. Next, magnesium-dependent phosphatidate phosphatase catalyzes the conversion of phosphatidic acid into diacylglycerol. Last, the enzyme diacylglycerol O-acyltransferase synthesizes triacylglycerol from diacylglycerol and a fatty acyl-CoA.

Reactions and transport:
1. NADH + Dihydroxyacetone phosphate + Hydrogen Ion => NAD + Glycerol 3-phosphate; catalysed by Glycerol-3-phosphate dehydrogenase [NAD(+)], cytoplasmic (GPD1)
2. Tetradecanoyl-CoA + Glycerol 3-phosphate => Coenzyme A + LPA(14:0/0:0); catalysed by Glycerol-3-phosphate acyltransferase 1, mitochondrial (GPAM)
3. Docosahexaenoyl-CoA + LPA(14:0/0:0) => Coenzyme A + PA(14:0/22:6(4Z,7Z,10Z,13Z,16Z,19Z)); catalysed by 1-acyl-sn-glycerol-3-phosphate acyltransferase alpha (AGPAT1)
4. Water + PA(14:0/22:6(4Z,7Z,10Z,13Z,16Z,19Z)) => DG(14:0/22:6(4Z,7Z,10Z,13Z,16Z,19Z)/0:0) + Phosphate; catalysed by Phosphatidate phosphatase LPIN1 (LPIN1)
5. DG(14:0/22:6(4Z,7Z,10Z,13Z,16Z,19Z)/0:0) + Docosadienoyl-CoA => Coenzyme A + TG(14:0/22:6(4Z,7Z,10Z,13Z,16Z,19Z)/22:2(13Z,16Z)); catalysed by Diacylglycerol O-acyltransferase 1 (DGAT1)

Linked pathways:
Glycolysis via Dihydroxyacetone phosphate

Proteins:
Glycerol-3-phosphate acyltransferase 1, mitochondrial (GPAM, Q9HCL2); Glycerol-3-phosphate dehydrogenase [NAD(+)], cytoplasmic (GPD1, P21695); 1-acyl-sn-glycerol-3-phosphate acyltransferase alpha (AGPAT1, Q99943); Diacylglycerol O-acyltransferase 1 (DGAT1, O75907); Phosphatidate phosphatase LPIN1 (LPIN1, Q14693)

Metabolites:
Coenzyme A; DG(14:0/22:6(4Z,7Z,10Z,13Z,16Z,19Z)/0:0); Dihydroxyacetone phosphate; Docosadienoyl-CoA; Docosahexaenoyl-CoA; Glycerol 3-phosphate; Hydrogen Ion; LPA(14:0/0:0); NAD; NADH; PA(14:0/22:6(4Z,7Z,10Z,13Z,16Z,19Z)); Phosphate; TG(14:0/22:6(4Z,7Z,10Z,13Z,16Z,19Z)/22:2(13Z,16Z)); Tetradecanoyl-CoA; Water

References:
PMID 18238778, PMID 21873652, PMID 16214399, PMID 8944226, PMID 24549054, PMID 7772607, PMID 14702039, PMID 17974005